Carbohydrate Metabolism in an organism or community that the file does not name
Subsystem of SRR9222463.asm1 (Gibbons-Lab/2021_microbiome_course_data), a genome-scale metabolic model of an organism or community that the file does not name. It holds 10 reactions and 9 genes.
The model file names no subsystems; reactions are grouped by the subsystem or pathway that their identifiers have in BiGG, VMH, KEGG or MetaCyc, so a group may be only a fragment of its pathway.

1. 6-phospho-beta-galactosidase
   H2O + Lactose-6-phosphate <-> D-Galactose 6-phosphate + Beta-D-Glucose  (cytosol)
   Genes: k79_183_2

2. ATP D-glucose 6-phosphotransferase
   ATP + Beta-D-Glucose -> ADP + Beta D glucose 6 phosphate + H+  (cytosol)
   Genes: k79_177_54

3. Arbutin 6-phosphate glucohydrolase
   Arbutin 6-phosphate + H2O -> Beta D glucose 6 phosphate + Hydroquinone  (cytosol)
   Genes: k79_21_7

4. N-acetyl-D-mannosamine kinase
   N-Acetyl-D-mannosamine + ATP -> N-Acetyl-D-mannosamine 6-phosphate + ADP + H+  (cytosol)
   Genes: k79_62_15

5. Aldose 1-epimerase, EC 5.1.3.3
   Alpha D-glucose <-> D-Glucose  (cytosol)
   Genes: k79_15_49

6. Hexokinase (D-glucose:ATP)
   ATP + D-Glucose -> ADP + D-Glucose 6-phosphate + H+  (cytosol)
   Genes: k79_177_54

7. Hexokinase (D-fructose:ATP)
   ATP + D-Fructose -> ADP + D-Fructose 6-phosphate + H+  (cytosol)
   Genes: k79_133_47

8. Phosphoglycolate phosphatase
   2-Phosphoglycolate + H2O -> Glycolate + Phosphate  (cytosol)
   Genes: k79_10_13

9. Ribokinase reversible
   ATP + D-Ribose -> ADP + Alpha-D-Ribose 5-phosphate + H+  (cytosol)
   Genes: k79_62_70

10. Tagatose-6-phosphate kinase
   ATP + D-Tagatose 6-phosphate -> ADP + D-Tagatose 1,6-biphosphate + H+  (cytosol)
   Genes: k79_183_38

Genes: k79_183_2, k79_21_7, k79_62_15, k79_177_54, k79_15_49, k79_133_47, k79_10_13, k79_62_70, k79_183_38